One subsystem of 698737.3 (emmamglass/PATHGENN), a genome-scale metabolic model of Staphylococcus lugdunensis HKU09-01: 11 reactions and 17 genes.
The model file names no subsystems; reactions are grouped by the subsystem or pathway that their identifiers have in BiGG, VMH, KEGG or MetaCyc, so a group may be only a fragment of its pathway.
Identifiers like wei:EQG49_11605 are KEGG genes, often of other species, which seem to stand in for this genome's matching genes.

- tetrahydrodipicolinate + H2O + Acetyl-CoA <-> L-2-Acetamido-6-oxopimelate + CoA in the cytosol. Acetyl-CoA:L-2,3,4,5-tetrahydrodipicolinate N2-acetyltransferase (EC 2.3.1.89), encoded by wei:EQG49_11605 or slg:SLGD_01490.
- 2-Oxoglutarate + N-acetyl-LL-2,6-diaminopimelate <-> L-Glutamate + L-2-Acetamido-6-oxopimelate in the cytosol. Acetyl-L,L-diaminopimelate aminotransferase (EC 2.6.1.-), encoded by slg:SLGD_01826.
- L-2-Aminoadipate + 2-Oxoglutarate <-> 2-Oxoadipate + L-Glutamate in the cytosol. 2-Aminoadipic Aminotransferase (EC 2.6.1.39), encoded by cfm:BJL90_12675 or csq:CSCA_1167.
- Saccharopine + H2O + NAD <-> NADH + 2-Oxoglutarate + L-Lysine + H+ in the cytosol. N6-(L-1,3-Dicarboxypropyl)-L-Lysine:Nad+ Oxidoreductase (L-Lysine-Forming) (EC 1.5.1.7), encoded by blr:BRLA_c037040.
- N-acetyl-LL-2,6-diaminopimelate + H2O <-> LL-2,6-Diaminopimelate + Acetate in the cytosol. N6-Acetyl-LL-2,6-diaminoheptanedioate amidohydrolase (EC 3.5.1.47), encoded by roc:HF520_15070.
- N-Succinyl-L-2,6-diaminopimelate + H2O <-> Succinate + LL-2,6-Diaminopimelate in the cytosol. N-Succinyl-LL-2,6-diaminoheptanedioate amidohydrolase (EC 3.5.1.18), encoded by slg:SLGD_01179 or snl:BJD96_13470 or slg:SLGD_00363.
- NAD + tetrahydrodipicolinate <-> Dihydrodipicolinate + NADH + H+ in the cytosol. (S)-2,3,4,5-tetrahydropyridine-2,6-dicarboxylate:NAD(P)+ oxidoreductase (EC 1.3.1.26), encoded by slg:SLGD_01489.
- NADP + tetrahydrodipicolinate <-> NADPH + H+ + Dihydrodipicolinate in the cytosol. (S)-2,3,4,5-tetrahydropyridine-2,6-dicarboxylate:NAD(P)+ oxidoreductase (EC 1.3.1.26), encoded by slg:SLGD_01489.
- meso-2,6-Diaminopimelate + H+ -> CO2 + L-Lysine in the cytosol. DAP-decarboxylase (EC 4.1.1.20), encoded by slg:SLGD_01493.
- ATP + meso-2,6-Diaminopimelate + UDP-N-acetylmuramoyl-L-alanyl-D-glutamate -> UDP-N-acetylmuramoyl-L-alanyl-D-gamma-glutamyl-meso-2-6-diaminopimelate + ADP + Phosphate + H+ in the cytosol. Udp-N-Acetylmuramoyl-L-Alanyl-D-Glutamate:(L)-Meso-2,6-Diaminoheptanedioate Gamma-Ligase (Adp-Forming) (EC 6.3.2.13), encoded by smur:BWP33_05770.
- Ala-Ala + UDP-N-acetylmuramoyl-L-alanyl-D-gamma-glutamyl-meso-2-6-diaminopimelate + ATP <-> UDP-N-acetylmuramoyl-L-alanyl-D-glutamyl-6-carboxy-L-lysyl-D-alanyl- D-alanine + ADP + Phosphate + H+ in the cytosol. UDP-N-acetylmuramoyl-L-alanyl-D-glutamyl-meso-2,6-diaminopimeloyl-D-alanyl-D-alanine synthetase (EC 6.3.2.10, 6.3.2.15), encoded by slg:SLGD_00940 or dsf:UWK_01734 or slac:SKTS_14590 or halk:CUU95_12670.

Subsystem: Lysine biosynthesis